Symbiobacterium thermophilum IAM 14863 (ModelSEED/ProjectNotebooks): Reactions with no subsystem (part 3 of 3)
Organism: Symbiobacterium thermophilum IAM 14863
359 reactions and 221 genes.

239. Phosphatidylserine syntase (n-C14:1) (rxn09207), EC 2.7.8.8
   CDP-1,2-ditetradec-7-enoylglycerol + L-Serine -> CMP + phosphatidylserine ditetradec-7-enoyl + H+  (cytosol)
   Genes: peg_1654

240. Phosphatidylserine decarboxylase (n-C14:1) (rxn09199), EC 4.1.1.65
   phosphatidylserine ditetradec-7-enoyl + 2 H+ <-> phosphatidylethanolamine ditetradec-7-enoyl + CO2  (cytosol)
   Genes: peg_1653

241. glycerol-3-phosphate acyltransferase (C14:0) (rxn08547), EC 2.3.1.15
   Glycerol-3-phosphate + Myristoyl-ACP -> ACP + 1-tetradecanoyl-sn-glycerol 3-phosphate  (cytosol)
   Genes: peg_1618 and peg_1388

242. glycerol-3-phosphate acyltransferase (C16:0) (rxn08549), EC 2.3.1.15
   Palmitoyl-ACP + Glycerol-3-phosphate -> ACP + 1-hexadecanoyl-sn-glycerol 3-phosphate  (cytosol)
   Genes: peg_1618 and peg_1388

243. 1-hexadecanoyl-sn-glycerol 3-phosphate O-acyltransferase (n-C16:0) (rxn08086), EC 2.3.1.51
   Palmitoyl-ACP + 1-hexadecanoyl-sn-glycerol 3-phosphate -> ACP + 1,2-dihexadecanoyl-sn-glycerol 3-phosphate  (cytosol)
   Genes: peg_1607

244. palmitoyl-1-acylglycerol-3-phosphate O-acyltransferase (rxn10211), EC 2.3.1.51
   Palmitoyl-CoA + 1-hexadecanoyl-sn-glycerol 3-phosphate -> CoA + 1,2-dihexadecanoyl-sn-glycerol 3-phosphate  (cytosol)
   Genes: peg_1607

245. palmitoyl-glycerol-3-phosphate O-acyltransferase (rxn10202), EC 2.3.1.15
   Palmitoyl-CoA + Glycerol-3-phosphate -> CoA + 1-hexadecanoyl-sn-glycerol 3-phosphate  (cytosol)
   Genes: peg_1618 and peg_1388

246. Lysophospholipase L2 (2-acylglycerophosphotidate, n-C16:1) (rxn08821), EC 3.1.1.5
   2-hexadec-9-enoyl-sn-glycerol 3-phosphate + H2O <-> hexadecenoate + Glycerol-3-phosphate + H+  (cytosol)
   Genes: peg_2673

247. Lysophospholipase L2 (2-acylglycerophosphotidate, n-C16:0) (rxn08820), EC 3.1.1.5
   H2O + 2-hexadecanoyl-sn-glycerol 3-phosphate <-> Glycerol-3-phosphate + Palmitate + H+  (cytosol)
   Genes: peg_2673

248. Lysophospholipase L2 (2-acylglycerophosphotidate, n-C18:1) (rxn08823), EC 3.1.1.5
   2-octadec-11-enoyl-sn-glycerol 3-phosphate + H2O <-> octadecenoate + Glycerol-3-phosphate + H+  (cytosol)
   Genes: peg_2673

249. Lysophospholipase L2 (2-acylglycerophosphotidate, n-C18:0) (rxn08822), EC 3.1.1.5
   2-octadecanoyl-sn-glycerol 3-phosphate + H2O <-> ocdca + Glycerol-3-phosphate + H+  (cytosol)
   Genes: peg_2673

250. Lysophospholipase L2 (2-acylglycerophosphotidate, n-C14:0) (rxn08818), EC 3.1.1.5
   2-tetradecanoyl-sn-glycerol 3-phosphate + H2O <-> Myristic acid + Glycerol-3-phosphate + H+  (cytosol)
   Genes: peg_2673

251. Lysophospholipase L2 (2-acylglycerophosphotidate, n-C12:0) (rxn08817), EC 3.1.1.5
   2-dodecanoyl-sn-glycerol 3-phosphate + H2O <-> ddca + Glycerol-3-phosphate + H+  (cytosol)
   Genes: peg_2673

252. Lysophospholipase L2 (2-acylglycerophosphotidate, n-C14:1) (rxn08819), EC 3.1.1.5
   2-tetradec-7-enoyl-sn-glycerol 3-phosphate + H2O <-> tetradecenoate + Glycerol-3-phosphate + H+  (cytosol)
   Genes: peg_2673

253. Lysophospholipase L2 (2-acylglycerophosphoethanolamine, n-C14:1) (rxn08840), EC 3.1.1.5
   2-Acyl-sn-glycero-3-phosphoethanolamine tetradec-7-enoyl + H2O <-> Glycerophosphoethanolamine + tetradecenoate + H+  (cytosol)
   Genes: peg_2673

254. Lysophospholipase L2 (2-acylglycerophosphoethanolamine, n-C18:0) (rxn10372)
   H2O + 2-Acyl-sn-glycero-3-phosphoethanolamine (n-C18:0) <-> Glycerophosphoethanolamine + ocdca_C18H35O2 + H+  (cytosol)
   Genes: peg_2673

255. Lysophospholipase L2 (2-acylglycerophosphoethanolamine, n-C12:0) (rxn08838), EC 3.1.1.5
   2-Acyl-sn-glycero-3-phosphoethanolamine dodecanoyl + H2O <-> ddca + Glycerophosphoethanolamine + H+  (cytosol)
   Genes: peg_2673

256. Lysophospholipase L2 (2-acylglycerophosphoethanolamine, n-C14:0) (rxn08839), EC 3.1.1.5
   2-Acyl-sn-glycero-3-phosphoethanolamine tetradecanoyl + H2O <-> Glycerophosphoethanolamine + Myristic acid + H+  (cytosol)
   Genes: peg_2673

257. Lysophospholipase L2 (2-acylglycerophosphoethanolamine, n-C16:0) (rxn08841), EC 3.1.1.5
   2-Acyl-sn-glycero-3-phosphoethanolamine (n-C16:0) + H2O <-> Glycerophosphoethanolamine + Palmitate + H+  (cytosol)
   Genes: peg_2673

258. Lysophospholipase L2 (2-acylglycerophosphoglycerol, n-C16:0) (rxn08848), EC 3.1.1.5
   2-Acyl-sn-glycero-3-phosphoglycerol hexadecanoyl + H2O <-> Glycerophosphoglycerol + Palmitate + H+  (cytosol)
   Genes: peg_2673

259. Lysophospholipase L1 (2-acylglycerophosphoglycerol, n-C16:0) (periplasm) (rxn08813), EC 3.1.1.5
   1-Acyl-sn-glycero-3-phosphoglycerol hexadecanoyl + H2O <-> Glycerophosphoglycerol + Palmitate + H+  (cytosol)
   Genes: peg_2673

260. Lysophospholipase L1 (2-acylglycerophosphoethanolamine, n-C16:0) (periplasm) (rxn08806), EC 3.1.1.5
   1-Acyl-sn-glycero-3-phosphoethanolamine hexadecanoyl + H2O <-> Glycerophosphoethanolamine + Palmitate + H+  (cytosol)
   Genes: peg_2673

261. Lysophospholipase L2 (2-acylglycerophosphoethanolamine, n-C18:0) (rxn08843), EC 3.1.1.5
   H2O + 2-Acyl-sn-glycero-3-phosphoethanolamine (n-C18:0) <-> ocdca + Glycerophosphoethanolamine + H+  (cytosol)
   Genes: peg_2673

262. Lysophospholipase L2 (2-acylglycerophosphoethanolamine, n-C16:1) (rxn08842), EC 3.1.1.5
   2-Acyl-sn-glycero-3-phosphoethanolamine hexadec-9-enoyl + H2O <-> Glycerophosphoethanolamine + hexadecenoate + H+  (cytosol)
   Genes: peg_2673

263. Lysophospholipase L2 (2-acylglycerophosphoethanolamine, n-C18:1) (rxn08844), EC 3.1.1.5
   2-Acyl-sn-glycero-3-phosphoethanolamine octadec-11-enoyl + H2O <-> Glycerophosphoethanolamine + octadecenoate + H+  (cytosol)
   Genes: peg_2673

264. Lysophospholipase L1 (2-acylglycerophosphoethanolamine, n-C14:1) (periplasm) (rxn08805), EC 3.1.1.5
   1-Acyl-sn-glycero-3-phosphoethanolamine tetradec-7-enoyl + H2O <-> Glycerophosphoethanolamine + tetradecenoate + H+  (cytosol)
   Genes: peg_2673

265. Lysophospholipase L1 (2-acylglycerophosphoethanolamine, n-C14:0) (periplasm) (rxn08804), EC 3.1.1.5
   1-Acyl-sn-glycero-3-phosphoethanolamine tetradecanoyl + H2O <-> Glycerophosphoethanolamine + Myristic acid + H+  (cytosol)
   Genes: peg_2673

266. Lysophospholipase L1 (2-acylglycerophosphoethanolamine, n-C16:1) (periplasm) (rxn08807), EC 3.1.1.5
   1-Acyl-sn-glycero-3-phosphoethanolamine hexadec-9-enoyl + H2O <-> Glycerophosphoethanolamine + hexadecenoate + H+  (cytosol)
   Genes: peg_2673

267. Lysophospholipase L1 (2-acylglycerophosphoethanolamine, n-C12:0) (periplasm) (rxn08803), EC 3.1.1.5
   1-Acyl-sn-glycero-3-phosphoethanolamine dodecanoyl + H2O <-> ddca + Glycerophosphoethanolamine + H+  (cytosol)
   Genes: peg_2673

268. Lysophospholipase L1 (2-acylglycerophosphoethanolamine, n-C18:1) (periplasm) (rxn08809), EC 3.1.1.5
   L-2-Lysophosphatidylethanolamine + H2O <-> Glycerophosphoethanolamine + octadecenoate + H+  (cytosol)
   Genes: peg_2673

269. fatty-acid--CoA ligase (octadecenoate) (rxn09448)
   CoA + octadecenoate + ATP + H+ -> PPi + Octadecenoyl-CoA + AMP  (cytosol)
   Genes: peg_590 or peg_2889 or peg_764

270. Lysophospholipase L2 (2-acylglycerophosphoglycerol, n-C18:1) (rxn08851), EC 3.1.1.5
   2-Acyl-sn-glycero-3-phosphoglycerol octadec-11-enoyl + H2O <-> octadecenoate + Glycerophosphoglycerol + H+  (cytosol)
   Genes: peg_2673

271. Lysophospholipase L1 (2-acylglycerophosphoglycerol, n-C18:0) (periplasm) (rxn10370)
   1-Acyl-sn-glycero-3-phosphoglycerol octadecanoyl + H2O <-> Glycerophosphoglycerol + ocdca_C18H35O2 + H+  (cytosol)
   Genes: peg_2673

272. Lysophospholipase L2 (2-acylglycerophosphoglycerol, n-C18:0) (rxn08850), EC 3.1.1.5
   2-Acyl-sn-glycero-3-phosphoglycerol octadecanoyl + H2O <-> ocdca + Glycerophosphoglycerol + H+  (cytosol)
   Genes: peg_2673

273. Lysophospholipase L1 (2-acylglycerophosphoglycerol, n-C18:0) (periplasm) (rxn08815), EC 3.1.1.5
   1-Acyl-sn-glycero-3-phosphoglycerol octadecanoyl + H2O <-> ocdca + Glycerophosphoglycerol + H+  (cytosol)
   Genes: peg_2673

274. Lysophospholipase L2 (2-acylglycerophosphoglycerol, n-C16:1) (rxn08849), EC 3.1.1.5
   2-Acyl-sn-glycero-3-phosphoglycerol hexadec-9-enoyl + H2O <-> Glycerophosphoglycerol + hexadecenoate + H+  (cytosol)
   Genes: peg_2673

275. Lysophospholipase L2 (2-acylglycerophosphoglycerol, n-C12:0) (rxn08845), EC 3.1.1.5
   2-Acyl-sn-glycero-3-phosphoglycerol dodecanoyl + H2O <-> ddca + Glycerophosphoglycerol + H+  (cytosol)
   Genes: peg_2673

276. Lysophospholipase L1 (2-acylglycerophosphoglycerol, n-C12:0) (periplasm) (rxn08810), EC 3.1.1.5
   1-Acyl-sn-glycero-3-phosphoglycerol dodecanoyl + H2O <-> ddca + Glycerophosphoglycerol + H+  (cytosol)
   Genes: peg_2673

277. Lysophospholipase L2 (2-acylglycerophosphoglycerol, n-C14:1) (rxn08847), EC 3.1.1.5
   2-Acyl-sn-glycero-3-phosphoglycerol tetradec-7-enoyl + H2O <-> tetradecenoate + Glycerophosphoglycerol + H+  (cytosol)
   Genes: peg_2673

278. Lysophospholipase L2 (2-acylglycerophosphoglycerol, n-C14:0) (rxn08846), EC 3.1.1.5
   H2O + 2-Acyl-sn-glycero-3-phosphoglycerol tetradecanoyl <-> Myristic acid + Glycerophosphoglycerol + H+  (cytosol)
   Genes: peg_2673

279. Lysophospholipase L1 (2-acylglycerophosphoglycerol, n-C18:1) (periplasm) (rxn08816), EC 3.1.1.5
   1-Acyl-sn-glycero-3-phosphoglycerol octadec-11-enoyl + H2O <-> octadecenoate + Glycerophosphoglycerol + H+  (cytosol)
   Genes: peg_2673

280. Lysophospholipase L1 (2-acylglycerophosphoglycerol, n-C14:1) (periplasm) (rxn08812), EC 3.1.1.5
   1-Acyl-sn-glycero-3-phosphoglycerol tetradec-7-enoyl + H2O <-> tetradecenoate + Glycerophosphoglycerol + H+  (cytosol)
   Genes: peg_2673

281. Lysophospholipase L1 (2-acylglycerophosphoglycerol, n-C14:0) (periplasm) (rxn08811), EC 3.1.1.5
   1-Acyl-sn-glycero-3-phosphoglycerol tetradecanoyl + H2O <-> Myristic acid + Glycerophosphoglycerol + H+  (cytosol)
   Genes: peg_2673

282. Lysophospholipase L1 (2-acylglycerophosphoglycerol, n-C16:1) (periplasm) (rxn08814), EC 3.1.1.5
   1-Acyl-sn-glycero-3-phosphoglycerol hexadec-9-enoyl + H2O <-> Glycerophosphoglycerol + hexadecenoate + H+  (cytosol)
   Genes: peg_2673

283. fatty-acid--CoA ligase (hexadecenoate), peroxisomal (rxn09450)
   CoA + hexadecenoate + ATP + H+ -> Hexadecenoyl-CoA + PPi + AMP  (cytosol)
   Genes: peg_590 or peg_2889 or peg_764

284. rxn00574
   Nitrate + 2 H+ -> Nitrite + H2O  (cytosol)
   Genes: none (spontaneous)

285. Lysophospholipase L1 (2-acylglycerophosphoethanolamine, n-C18:0) (periplasm) (rxn10369)
   L-2-Lysophosphatidylethanolamine + H+ + H2O -> Glycerophosphoethanolamine + ocdca_C18H35O2  (cytosol)
   Genes: peg_2673

286. succinate dehyrdogenase (rxn10126)
   FADH2 + Ubiquinone-8 -> FAD + Ubiquinol-8  (cytosol)
   Genes: peg_3047 or peg_3045 or peg_2530 or peg_3046 or peg_2529 or peg_2528 or peg_2527

287. anteisopentadecanoyl-lipoteichoic acid synthesis (n=24), linked, N-acetylglucosamine substituted (rxn10314), EC 2.7.8.-
   Anteisopentadecanoyllipoteichoic acid (n=24), linked, unsubstituted + 24 UDP-N-acetylglucosamine <-> Anteisopentadecanoyllipoteichoic acid (n=24), linked, N-acetyl-D-glucosamine + 24 UDP  (cytosol)
   Genes: peg_78

288. isopentadecanoyl-lipoteichoic acid synthesis (n=24), linked, N-acetylglucosamine substituted (rxn10313), EC 2.7.8.-
   Isopentadecanoyllipoteichoic acid (n=24), linked, unsubstituted + 24 UDP-N-acetylglucosamine <-> Isopentadecanoyllipoteichoic acid (n=24), linked, N-acetyl-D-glucosamine + 24 UDP  (cytosol)
   Genes: peg_78

289. isotetradecanoyl-lipoteichoic acid synthesis (n=24), linked, N-acetylglucosamine substituted (rxn10312), EC 2.7.8.-
   24 UDP-N-acetylglucosamine + Isotetradecanoyllipoteichoic acid (n=24), linked, unsubstituted <-> 24 UDP + Isotetradecanoyllipoteichoic acid (n=24), linked, N-acetyl-D-glucosamine  (cytosol)
   Genes: peg_78

290. guanylate kinase (GMP:dATP) (rxn09562)
   dATP + GMP <-> dADP + GDP  (cytosol)
   Genes: peg_1284

291. isohexadecanoyl-lipoteichoic acid synthesis (n=24), linked, N-acetylglucosamine substituted (rxn10315), EC 2.7.8.-
   Isohexadecanoyllipoteichoic acid (n=24), linked, unsubstituted + 24 UDP-N-acetylglucosamine <-> Isohexadecanoyllipoteichoic acid (n=24), linked, N-acetyl-D-glucosamine + 24 UDP  (cytosol)
   Genes: peg_78

292. myristoyl-lipoteichoic acid synthesis (n=24), linked, N-acetylglucosamine substituted (rxn10308), EC 2.7.8.-
   24 UDP-N-acetylglucosamine + Myristoyllipoteichoic acid (n=24), linked, unsubstituted <-> Myristoyllipoteichoic acid (n=24), linked, N-acetyl-D-glucosamine + 24 UDP  (cytosol)
   Genes: peg_78

293. palmitoyl-lipoteichoic acid synthesis (n=24), linked, N-acetylglucosamine substituted (rxn10307), EC 2.7.8.-
   Palmitoyllipoteichoic acid (n=24), linked, unsubstituted + 24 UDP-N-acetylglucosamine <-> Palmitoyllipoteichoic acid (n=24), linked, N-acetyl-D-glucosamine + 24 UDP  (cytosol)
   Genes: peg_78

294. 3-Hydroxy-2-methylpropanoate:NAD+ oxidoreductase (rxn01480), EC 1.1.1.31
   3-Hydroxyisobutyrate + NAD <-> NADH + 3-Oxo-2-methylpropanoate + H+  (cytosol)
   Genes: peg_211 or peg_2885 or peg_899

295. Dihydrolipoamide:NAD+ oxidoreductase (rxn01241), EC 1.8.1.4
   Dihydrolipoamide + NAD <-> NADH + H+ + Lipoamide  (cytosol)
   Genes: peg_2088 or peg_394

296. TECA4S (rxn10197)
   30 UDP-N-acetyl-D-galactosamine + 30 UDP-glucose + H2O <-> 30 UMP + 30 UDP + tcam  (cytosol)
   Genes: INITIAL

297. CDP-glycerol:poly(glycerophosphate) glycerophosphotransferase (rxn10192), EC 2.7.8.12
   45 CDPglycerol + N-Acetyl-beta-D-mannosaminyl-1,4-N-acetyl-D- glucosaminyldiphosphoundecaprenol <-> Prenol-45n teichoic acid + 45 CMP  (cytosol)
   Genes: INITIAL

298. Poly(glycerol-phosphate) alpha-glucosyltransferase (rxn10193), EC 2.4.1.52
   Prenol-45n teichoic acid + 45 UDP-glucose <-> 45 UDP + Prenol-45n teichoic acid-glucose substituted  (cytosol)
   Genes: INITIAL

299. D-alanine-poly(phosphoribitol) ligase (rxn10191), EC 6.1.1.13
   Prenol-45n teichoic acid + 45 D-Alanine + 45 ATP -> 45 PPi + 45 AMP + Prenol-45n teichoic acid-alanine substituted  (cytosol)
   Genes: INITIAL

300. PPTT (rxn03892), EC 2.5.1.-, 2.5.1.33
   pendp + Isopentenyldiphosphate -> PPi + all-trans-Hexaprenyl diphosphate  (cytosol)
   Genes: peg_867 or peg_1779

301. trans-hexaprenyltranstransferase (rxn03891), EC 2.5.1.-, 2.5.1.30
   all-trans-Hexaprenyl diphosphate + Isopentenyldiphosphate -> PPi + all-trans-Heptaprenyl diphosphate  (cytosol)
   Genes: peg_867 or peg_1779

302. rxn12008, EC 2.5.1.-
   all-trans-Heptaprenyl diphosphate + Isopentenyldiphosphate -> PPi + Farnesylfarnesylgeraniol  (cytosol)
   Genes: peg_1779

303. Undecaprenyl-diphospho-N-acetylmuramoyl-(N-acetylglucosamine)- (rxn03406), EC 6.3.1.2
   NH3 + ATP + Undecaprenyl-diphospho-N-acetylmuramoyl-(N-acetylglucosamine)-L-alanyl-D-glutamyl-L-lysyl-D-alanyl-D-alanine -> ADP + Phosphate + H+ + Undecaprenyl-diphospho-N-acetylmuramoyl-(N-acetylglucosamine)-L-alanyl-D-glutaminyl-L-lysyl-D-alanyl-D-alanine  (cytosol)
   Genes: peg_194

304. Undecaprenyl-diphospho-N-acetylmuramoyl-(N-acetylglucosamine)- (rxn03409), EC 6.3.1.2
   NH3 + ATP + Undecaprenyl-diphospho-N-acetylmuramoyl--N-acetylglucosamine-L-ala-D-glu-meso-2-6-diaminopimeloyl-D-ala-D-ala -> ADP + Undecaprenyl-diphospho-N-acetylmuramoyl-(N-acetylglucosamine)-L-alanyl-D-glutaminyl-meso-2,6-diaminopimeloyl-D-alanyl-D-alanine + Phosphate + H+  (cytosol)
   Genes: peg_194

305. heptosyltransferase IV (LPS core synthesis) (rxn08713)
   glucosyl-glucosyl-galactosyl-glucosyl-inner core oligosaccharide lipid A + ADP-L-glycero-D-manno-heptose <-> core oligosaccharide lipid A + ADP  (cytosol)
   Genes: peg_745

306. 3-Oxooctodecanoyl-ACP:malonyl-[acyl-carrier-protein] C-acyltransferase (decarboxylating) (rxn05460), EC 2.3.1.0
   hexadecanoyl-acp + Malonyl-acyl-carrierprotein- + H+ -> ACP + 3-Oxooctodecanoyl-ACP + CO2  (cytosol)
   Genes: peg_2110 or peg_1389 or peg_774 or peg_920

307. 3-Hydroxyoctodecanoyl-ACP:NADP+ oxidoreductase (rxn05461), EC 1.1.1.0
   3-Oxooctodecanoyl-ACP + NADPH + H+ <-> 3-Hydroxyoctodecanoyl-ACP + NADP  (cytosol)
   Genes: peg_771 or peg_928 or peg_1920 or peg_1392

308. trans-Octodec-2-enoyl-ACP hydro-lyase (rxn05462), EC 4.2.1.0
   3-Hydroxyoctodecanoyl-ACP <-> trans-Octodec-2-enoyl-ACP + H2O  (cytosol)
   Genes: peg_115

309. Octodecanoyl-ACP:NADP+ oxidoreductase (A-specific) (rxn05463), EC 1.3.1.0
   trans-Octodec-2-enoyl-ACP + NADPH + H+ -> Octodecanoyl-ACP + NADP  (cytosol)
   Genes: peg_551

310. trans-Octodec-2-enoyl-ACP:NAD+ oxidoreductase (A-specific) (rxn05464), EC 1.3.1.0
   NADH + trans-Octodec-2-enoyl-ACP + H+ -> Octodecanoyl-ACP + NAD  (cytosol)
   Genes: peg_2801

311. rxn04133
   5-Hydroxyisourate + H2O -> (S)(+)-Allantoin_C4H6N4O3 + CO2  (cytosol)
   Genes: none (spontaneous)

312. rxn04132
   5-Hydroxyisourate + H2O -> (R)-Allantoin + CO2  (cytosol)
   Genes: none (spontaneous)

313. NCAIR synthetase and NCAIR mutase (rxn05229)
   AIR + H2CO3 + ATP -> ADP + 5'-Phosphoribosyl-4-carboxy-5-aminoimidazole + Phosphate + H+  (cytosol)
   Genes: peg_1743

314. 2-Acetolactate methylmutase (rxn02187), EC 5.4.99.3
   ALCTT <-> 2-Oxo-3-hydroxyisovalerate  (cytosol)
   Genes: peg_2576

315. (R,R)-Tartrate carboxy-lyase (rxn01285), EC 4.1.1.73
   Tartrate + H+ -> Glycerate + CO2  (cytosol)
   Genes: peg_2251

316. 2-Methylpropanoyl-CoA:oxygen 2,3-oxidoreductase (rxn01923), EC 1.3.99.2
   2 Isobutyryl-CoA + O2 -> 2 Methacrylyl-CoA + 2 H2O  (cytosol)
   Genes: peg_2357

317. MECDPDH (rxn05293)
   NADH + H+ + 2-C-methyl-D-erythritol2-4-cyclodiphosphate -> NAD + H2O + 1-Hydroxy-2-methyl-2-butenyl 4-diphosphate  (cytosol)
   Genes: peg_1443

318. carbamate hydro-lyase (rxn05063), EC 4.2.1.104
   Cyanate + H2O -> Carbamate  (cytosol)
   Genes: peg_22

319. DNA synthesis (rxn05294)
   0.884 dATP + 0.8807 TTP + 0.6692 dGTP + 0.6684 dCTP <-> 3.1023 PPi + DNA  (cytosol)
   Genes: peg_1396 or peg_562 or peg_3126 or peg_453 or peg_7 or peg_13 or peg_6 or peg_630 or peg_1422 or peg_1740 or peg_1453 or peg_2388 or peg_3100 or peg_3188 or peg_1287 or peg_3183 or peg_1 or peg_2 or peg_1819 or peg_1739 or peg_2701 or peg_2700

320. mRNA synthesis (rxn05295)
   0.6331 UTP + 0.9496 GTP + 0.7706 ATP + 0.5853 CTP <-> 2.9386 PPi + mRNA  (cytosol)
   Genes: peg_2919 and peg_1394 and peg_1460 and peg_563 and peg_1411 and peg_2289 and peg_2955 and peg_3206 and peg_2956

321. FACOAL140(ISO) (rxn05247), EC 6.2.1.3
   fa1 + CoA + ATP + H+ -> PPi + fa1coa + AMP  (cytosol)
   Genes: peg_590 or peg_2889 or peg_764

322. FACOAL150(anteiso) (rxn05248), EC 6.2.1.3
   fa4 + CoA + ATP + H+ -> fa4coa + PPi + AMP  (cytosol)
   Genes: peg_590 or peg_2889 or peg_764

323. FACOAL150(ISO) (rxn05249), EC 6.2.1.3
   CoA + fa3 + ATP + H+ -> PPi + fa3coa + AMP  (cytosol)
   Genes: peg_590 or peg_2889 or peg_764

324. APSPTi (rxn05256), EC 1.8.4.10
   APS + trdrd -> trdox + AMP + Sulfite  (cytosol)
   Genes: peg_1096

325. FACOAL160(ISO) (rxn05250), EC 6.2.1.3
   CoA + ATP + H+ + fa6 -> fa6coa + PPi + AMP  (cytosol)
   Genes: peg_590 or peg_2889 or peg_764

326. FACOAL170(anteiso) (rxn05251), EC 6.2.1.3
   CoA + fa12 + ATP + H+ -> PPi + fa12coa + AMP  (cytosol)
   Genes: peg_590 or peg_2889 or peg_764

327. FACOAL170(ISO) (rxn05252), EC 6.2.1.3
   fa11 + CoA + ATP + H+ -> PPi + fa11coa + AMP  (cytosol)
   Genes: peg_590 or peg_2889 or peg_764

328. acyl-CoA dehydrogenase (tetradecanoyl-CoA) (rxn10014)
   (2E)-Tetradecenoyl-CoA + NADH + H+ -> Myristoyl-CoA + NAD  (cytosol)
   Genes: peg_2883

329. acyl-CoA dehydrogenase (dodecanoyl-CoA) (rxn10013)
   NADH + (2E)-Dodecenoyl-CoA + H+ -> NAD + Lauroyl-CoA  (cytosol)
   Genes: peg_2883

330. acyl-CoA dehydrogenase (decanoyl-CoA) (rxn10012)
   NADH + (2E)-Decenoyl-CoA + H+ -> Decanoyl-CoA + NAD  (cytosol)
   Genes: peg_2883

331. acyl-CoA dehydrogenase (octanoyl-CoA) (rxn10011)
   NADH + (2E)-Octenoyl-CoA + H+ -> Octanoyl-CoA + NAD  (cytosol)
   Genes: peg_2883

332. aminopeptidase (rxn12638)
   gly-pro-L + H2O -> Glycine + H+ + L-Proline  (cytosol)
   Genes: peg_2465 or peg_1711 or peg_1799

333. NAD kinase (dTTP) (rxn10060), EC 2.7.1.23
   TTP + NAD <-> dTDP + NADP  (cytosol)
   Genes: peg_1772

334. Ferrocytochrome-c:oxygen oxidoreductase (rxn00058), EC 1.7.2.1, 1.9.3.1
   O2 + 4 H+ + 4 Cytochrome c2+ <-> 4 Cytochrome c3+ + 2 H2O  (cytosol)
   Genes: peg_2026 or peg_2025 or peg_3023 or peg_2024 or peg_3024

335. acyl-CoA dehydrogenase (hexadecanoyl-CoA) (rxn05732)
   NADH + (2E)-Hexadecenoyl-CoA + H+ -> Palmitoyl-CoA + NAD  (cytosol)
   Genes: peg_2883

336. hydrogen peroxide reductase (thioredoxin) (rxn09296), EC 1.11.1.-
   H2O2 + trdrd -> trdox + 2 H2O  (cytosol)
   Genes: peg_243 or peg_905 or peg_2746 or peg_2977 or peg_525 or peg_2304

337. adenylate kinase (Inorganic triphosphate) (rxn10052)
   Triphosphate + AMP + H+ <-> PPi + ADP  (cytosol)
   Genes: peg_2926

338. anteisoheptadecanoyl-UDP-glucosyltransferase (monoglucosyl) (rxn10284)
   UDP-glucose + 1,2-Dianteisoheptadecanoyl-sn-glycerol <-> Monoglucosyl-1,2 dianteisoheptadecanoylglycerol + UDP  (cytosol)
   Genes: INITIAL

339. anteisoheptadecanoyl-UDP-glucosyltransferase (diglucosyl) (rxn10275)
   Monoglucosyl-1,2 dianteisoheptadecanoylglycerol + UDP-glucose <-> Diglucosyl-1,2 dianteisoheptadecanoylglycerol + UDP  (cytosol)
   Genes: INITIAL

340. anteisoheptadecanoyl-lipoteichoic acid synthesis (n=24), linked, unsubstituted (rxn10293), EC 2.7.8.12
   24 CDPglycerol + Diglucosyl-1,2 dianteisoheptadecanoylglycerol <-> 24 CMP + Anteisoheptadecanoyllipoteichoic acid (n=24), linked, unsubstituted  (cytosol)
   Genes: INITIAL

341. anteisoheptadecanoyl-lipoteichoic acid synthesis (n=24), linked, N-acetylglucosamine substituted (rxn10311), EC 2.7.8.-
   24 UDP-N-acetylglucosamine + Anteisoheptadecanoyllipoteichoic acid (n=24), linked, unsubstituted <-> 24 UDP + Anteisoheptadecanoyllipoteichoic acid (n=24), linked, N-acetyl-D-glucosamine  (cytosol)
   Genes: peg_78

342. anteisoheptadecanoyl-lipoteichoic acid synthesis (n=24), linked, glucose substituted (rxn10302), EC 2.4.1.52
   24 UDP-glucose + Anteisoheptadecanoyllipoteichoic acid (n=24), linked, unsubstituted <-> Anteisoheptadecanoyllipoteichoic acid (n=24), linked, glucose substituted + 24 UDP  (cytosol)
   Genes: INITIAL

343. anteisoheptadecanoyl-lipoteichoic acid synthesis (n=24), unlinked, D-alanine substituted (rxn10320)
   24 D-Alanine + Anteisoheptadecanoyllipoteichoic acid (n=24), linked, unsubstituted + 24 ATP -> 24 PPi + Anteisoheptadecanoyllipoteichoic acid (n=24), linked, D-alanine substituted + 24 AMP  (cytosol)
   Genes: INITIAL

344. isoheptadecanoyl-UDP-glucosyltransferase (monoglucosyl) (rxn10283)
   1,2-Diisoheptadecanoyl-sn-glycerol + UDP-glucose <-> Monoglucosyl-1,2 diisoheptadecanoylglycerol + UDP  (cytosol)
   Genes: INITIAL

345. isoheptadecanoyl-UDP-glucosyltransferase (diglucosyl) (rxn10274)
   Monoglucosyl-1,2 diisoheptadecanoylglycerol + UDP-glucose <-> Diglucosyl-1,2 diisoheptadecanoylglycerol + UDP  (cytosol)
   Genes: INITIAL

346. isoheptadecanoyl-lipoteichoic acid synthesis (n=24), linked, unsubstituted (rxn10292), EC 2.7.8.12
   24 CDPglycerol + Diglucosyl-1,2 diisoheptadecanoylglycerol <-> 24 CMP + Isoheptadecanoyllipoteichoic acid (n=24), linked, unsubstituted  (cytosol)
   Genes: INITIAL

347. isoheptadecanoyl-lipoteichoic acid synthesis (n=24), linked, N-acetylglucosamine substituted (rxn10310), EC 2.7.8.-
   24 UDP-N-acetylglucosamine + Isoheptadecanoyllipoteichoic acid (n=24), linked, unsubstituted <-> Isoheptadecanoyllipoteichoic acid (n=24), linked, N-acetyl-D-glucosamine + 24 UDP  (cytosol)
   Genes: peg_78

348. isoheptadecanoyl-lipoteichoic acid synthesis (n=24), unlinked, D-alanine substituted (rxn10319)
   24 D-Alanine + Isoheptadecanoyllipoteichoic acid (n=24), linked, unsubstituted + 24 ATP -> 24 PPi + Isoheptadecanoyllipoteichoic acid (n=24), linked, D-alanine substituted + 24 AMP  (cytosol)
   Genes: INITIAL

349. isoheptadecanoyl-lipoteichoic acid synthesis (n=24), linked, glucose substituted (rxn10301), EC 2.4.1.52
   24 UDP-glucose + Isoheptadecanoyllipoteichoic acid (n=24), linked, unsubstituted <-> Isoheptadecanoyllipoteichoic acid (n=24), linked, glucose substituted + 24 UDP  (cytosol)
   Genes: INITIAL

350. stearoyl-UDP-glucosyltransferase (monoglucosyl) (rxn10282)
   UDP-glucose + 1,2-Diacyl-sn-glycerol dioctadecanoyl <-> UDP + Monoglucosyl-1,2 distearoylglycerol  (cytosol)
   Genes: INITIAL

351. stearoyl-UDP-glucosyltransferase (diglucosyl) (rxn10273)
   UDP-glucose + Monoglucosyl-1,2 distearoylglycerol <-> UDP + Diglucosyl-1,2 distearoylglycerol  (cytosol)
   Genes: INITIAL

352. stearoyl-lipoteichoic acid synthesis (n=24), linked, unsubstituted (rxn10291), EC 2.7.8.12
   24 CDPglycerol + Diglucosyl-1,2 distearoylglycerol <-> Stearoyllipoteichoic acid (n=24), linked, unsubstituted + 24 CMP  (cytosol)
   Genes: INITIAL

353. stearoyl-lipoteichoic acid synthesis (n=24), unlinked, D-alanine substituted (rxn10318)
   Stearoyllipoteichoic acid (n=24), linked, unsubstituted + 24 D-Alanine + 24 ATP -> 24 PPi + 24 AMP + Stearoyllipoteichoic acid (n=24), linked, D-alanine substituted  (cytosol)
   Genes: INITIAL

354. stearoyl-lipoteichoic acid synthesis (n=24), linked, glucose substituted (rxn10300), EC 2.4.1.52
   Stearoyllipoteichoic acid (n=24), linked, unsubstituted + 24 UDP-glucose <-> 24 UDP + Stearoyllipoteichoic acid (n=24), linked, glucose substituted  (cytosol)
   Genes: INITIAL

355. stearoyl-lipoteichoic acid synthesis (n=24), linked, N-acetylglucosamine substituted (rxn10309), EC 2.7.8.-
   Stearoyllipoteichoic acid (n=24), linked, unsubstituted + 24 UDP-N-acetylglucosamine <-> 24 UDP + Stearoyllipoteichoic acid (n=24), linked, N-acetyl-D-glucosamine  (cytosol)
   Genes: peg_78

356. (S)-2-methylbutanoyl-CoA:oxygen 2,3-oxidoreductase (rxn02268), EC 1.3.99.2
   O2 + 2 2-Methylbutyryl-CoA -> 2 H2O + 2 Tiglyl-CoA  (cytosol)
   Genes: peg_2357 or peg_2883

357. Lysophospholipase L1 (2-acylglycerophosphoethanolamine, n-C18:0) (periplasm) (rxn08808), EC 3.1.1.5
   L-2-Lysophosphatidylethanolamine + H+ + H2O -> ocdca + Glycerophosphoethanolamine  (cytosol)
   Genes: peg_2673

358. Acetyl-CoA:carbon-dioxide ligase (ADP-forming) (rxn06673), EC 6.4.1.2
   Carboxybiotin-carboxyl-carrier protein + Acetyl-CoA <-> Malonyl-CoA + Holo-[carboxylase]  (cytosol)
   Genes: peg_1141

359. biotin-carboxyl-carrier-protein:carbon-dioxide ligase (ADP-forming) (rxn06672), EC 6.3.4.14
   H2CO3 + ATP + Holo-[carboxylase] <-> ADP + Carboxybiotin-carboxyl-carrier protein + Phosphate + H+  (cytosol)
   Genes: peg_1142 and peg_1344 and peg_1144